Ochrobactrum_A_rhizosphaerae_MAG_01__testmultiplegenomes.RAST.fbamodel (TheMEMOLab/SalmonMicrobialGenomeAtlas_SMGA): Streptomycin biosynthesis
Organism: an organism or community that the file does not name
7 reactions and 4 genes.
The model file names no subsystems; reactions are grouped by the subsystem or pathway that their identifiers have in BiGG, VMH, KEGG or MetaCyc, so a group may be only a fragment of its pathway.

1. ATP:D-glucose 6-phosphotransferase (rxn00216_c0), EC 2.7.1.1, 2.7.1.2
   ATP + D-Glucose <=> ADP + H+ + D-glucose-6-phosphate  (cytosol_0)
   Genes: Ochrobactrum_A_rhizosphaerae_MAG_01__testmultiplegenomes.RAST.CDS.4101

2. 1D myo Inositol 3 phosphate phosphohydrolase (rxn00883_c0), EC 3.1.3.25
   H2O + Inositol 3-phosphate => Phosphate + L-Inositol  (cytosol_0)
   Genes: Ochrobactrum_A_rhizosphaerae_MAG_01__testmultiplegenomes.RAST.CDS.1821 or Ochrobactrum_A_rhizosphaerae_MAG_01__testmultiplegenomes.RAST.CDS.3749

3. myo-Inositol:NAD+ 2-oxidoreductase (rxn00879_c0), EC 1.1.1.18
   NAD + L-Inositol <=> NADH + H+ + 2-Inosose  (cytosol_0)
   Genes: Ochrobactrum_A_rhizosphaerae_MAG_01__testmultiplegenomes.RAST.CDS.3755 or Ochrobactrum_A_rhizosphaerae_MAG_01__testmultiplegenomes.RAST.CDS.3755

4. dTTP:alpha-D-glucose-1-phosphate thymidylyltransferase (rxn01675_c0), EC 2.7.7.24
   TTP + Glucose-1-phosphate => dTDPglucose + PPi  (cytosol_0)
   Genes: unknown gene

5. dTDPglucose 4,6-hydro-lyase (rxn01997_c0), EC 4.2.1.46
   dTDPglucose => H2O + dTDP-4-oxo-6-deoxy-D-glucose  (cytosol_0)
   Genes: unknown gene

6. dTDP-4-dehydro-6-deoxy-D-glucose 3,5-epimerase (rxn02000_c0), EC 5.1.3.13
   dTDP-4-oxo-6-deoxy-D-glucose => dTDP-4-oxo-L-rhamnose  (cytosol_0)
   Genes: unknown gene

7. dTDP-6-deoxy-L-mannose:NADP+ 4-oxidoreductase (rxn02003_c0), EC 1.1.1.133
   H+ + NADPH + dTDP-4-oxo-L-rhamnose => dTDP-rhamnose + NADP  (cytosol_0)
   Genes: unknown gene